Transport reactions in Homo sapiens (part 9 of 19)
Subsystem of blankName (QuantitativeBiology/ai-hackathon-humangem), a genome-scale metabolic model of Homo sapiens. It holds 4157 reactions and 563 genes.

1452. MAR07734
   choline [extracellular] + Na+ [extracellular] → choline [cytosol] + Na+ [cytosol]
   Genes: SLC5A7

1453. MAR08657
   choline [cytosol] ⇌ choline [mitochondria]

1454. MAR08361
   choline [cytosol] ⇌ choline [nucleus]

1455. MAR08524
   choline [cytosol] ⇌ choline [Golgi apparatus]

1456. MAR08526
   choline [cytosol] ⇌ choline [endoplasmic reticulum]

1457. Chloride Transport via Hydroxide Antiport (2:1), EC 2.7.3.2
   2 chloride [extracellular] + H2O [cytosol] → 2 chloride [cytosol] + H2O [extracellular]
   Genes: SLC26A6
   Evidence: PMID 12759755

1458. Neurotransmitter:Sodium Symporter (Nss) Tcdb:2.A.22.3.3, EC 2.3.1.86
   chloride [extracellular] + Na+ [extracellular] + taurine [extracellular] → chloride [cytosol] + Na+ [cytosol] + taurine [cytosol]
   Genes: SLC6A6
   Evidence: PMID 12719981

1459. MAR04986
   taurine [cytosol] ⇌ taurine [peroxisome]
   Genes: SLC6A6

1460. MAR05452
   Na+ [cytosol] + taurine [cytosol] ⇌ Na+ [peroxisome] + taurine [peroxisome]
   Genes: SLC6A6

1461. Secretion of Taurine
   taurine [cytosol] → taurine [extracellular]
   Evidence: PMID 14992263

1462. MAR05451
   2 Na+ [extracellular] + taurine [extracellular] → 2 Na+ [cytosol] + taurine [cytosol]
   Genes: SLC6A6

1463. Transport of Taurine by Pat1
   H+ [extracellular] + taurine [extracellular] → H+ [cytosol] + taurine [cytosol]
   Genes: SLC36A1
   Evidence: PMID 19074966, 18195088, 18400692, 15345686, 17123464, 11416204

1464. Transport of Guanidinoacetic Acid
   chloride [extracellular] + 2 Na+ [extracellular] + guanidinoacetate [extracellular] → chloride [cytosol] + guanidinoacetate [cytosol] + 2 Na+ [cytosol]

1465. Transport of Guanidinoacetic Acid
   guanidinoacetate [extracellular] ⇌ guanidinoacetate [cytosol]

1466. Transport of L-Cysteate, Diffusion
   L-cysteate [cytosol] → L-cysteate [mitochondria]

1467. Facilitated Diffusion
   L-carnitine [cytosol] + linoleic-carnitine [peroxisome] → L-carnitine [peroxisome] + linoleic-carnitine [cytosol]
   Evidence: PMID 14598172, 1735445, 18406340, 1988962, 2351134, 2355017, 6361812, 7892212, 8132483

1468. Transport of Linoleyl Carnitine, Sodium Symport, EC 3.1.1.4
   linoleic-carnitine [cytosol] + Na+ [cytosol] ⇌ Na+ [extracellular] + linoleic-carnitine [extracellular]

1469. Transport of Linoleyl Carnitine, Diffusion
   linoleic-carnitine [cytosol] ⇌ linoleic-carnitine [extracellular]

1470. Facilitated Diffusion
   L-carnitine [cytosol] + arachidonyl-carnitine [peroxisome] → arachidonyl-carnitine [cytosol] + L-carnitine [peroxisome]
   Evidence: PMID 14598172, 1735445, 18406340, 1988962, 2351134, 2355017, 6361812, 7892212, 8132483

1471. Utilized Transport
   L-carnitine [endoplasmic reticulum] + oleate [cytosol] ⇌ L-carnitine [cytosol] + oleate [endoplasmic reticulum]
   Evidence: PMID 17466261

1472. Utilized Transport
   L-carnitine [endoplasmic reticulum] + stearidonic acid [cytosol] ⇌ L-carnitine [cytosol] + stearidonic acid [endoplasmic reticulum]
   Evidence: PMID 17466261

1473. Utilized Transport
   L-carnitine [endoplasmic reticulum] + linoleate [cytosol] ⇌ L-carnitine [cytosol] + linoleate [endoplasmic reticulum]
   Evidence: PMID 17466261

1474. Utilized Transport
   gamma-linolenate [endoplasmic reticulum] + L-carnitine [cytosol] → gamma-linolenate [cytosol] + L-carnitine [endoplasmic reticulum]
   Evidence: PMID 17466261

1475. MAR00403
   ATP [cytosol] + gamma-linolenate [cytosol] + H2O [cytosol] → ADP [cytosol] + gamma-linolenate [extracellular] + H+ [cytosol] + Pi [cytosol]
   Genes: ABCA1
   Evidence: PMID 16858612

1476. MAR00400
   gamma-linolenate [extracellular] → gamma-linolenate [cytosol]
   Genes: SLC27A6 or FABP3 or SLC27A1 or CD36 or SLC27A3 or FABP2 or FABP1 or FABP7 or FABP5 or SLC27A4 or FABP6 or FABP4 or FABP12 or FABP9
   Evidence: PMID 12883891, 12856180, 11023036, 1554704, 18021224, 4553030, 793184, 8725559, 8781017, 12739169

1477. Utilized Transport
   L-carnitine [endoplasmic reticulum] + palmitolate [cytosol] ⇌ L-carnitine [cytosol] + palmitolate [endoplasmic reticulum]
   Evidence: PMID 17466261

1478. Utilized Transport
   L-carnitine [cytosol] + linolenate [endoplasmic reticulum] → L-carnitine [endoplasmic reticulum] + linolenate [cytosol]
   Evidence: PMID 17466261

1479. MAR00351
   ATP [cytosol] + H2O [cytosol] + linolenate [cytosol] → ADP [cytosol] + H+ [cytosol] + linolenate [extracellular] + Pi [cytosol]
   Genes: ABCA1
   Evidence: PMID 16858612

1480. MAR00348
   linolenate [extracellular] → linolenate [cytosol]
   Genes: SLC27A6 or FABP3 or SLC27A1 or CD36 or SLC27A3 or FABP2 or FABP1 or FABP7 or FABP5 or SLC27A4 or FABP6 or FABP4 or FABP12 or FABP9
   Evidence: PMID 12883891, 12856180, 11023036, 1554704, 18021224, 4553030, 793184, 8725559, 8781017, 12739169

1481. Utilized Transport
   dihomo-gamma-linolenate [endoplasmic reticulum] + L-carnitine [cytosol] → dihomo-gamma-linolenate [cytosol] + L-carnitine [endoplasmic reticulum]
   Evidence: PMID 17466261

1482. MAR00407
   ATP [cytosol] + dihomo-gamma-linolenate [cytosol] + H2O [cytosol] → ADP [cytosol] + dihomo-gamma-linolenate [extracellular] + H+ [cytosol] + Pi [cytosol]
   Genes: ABCA1
   Evidence: PMID 16858612, 24653705, 9831619, 5555776, 23104810

1483. MAR00404
   dihomo-gamma-linolenate [extracellular] → dihomo-gamma-linolenate [cytosol]
   Genes: SLC27A6 or FABP3 or SLC27A1 or CD36 or SLC27A3 or FABP2 or FABP1 or FABP7 or FABP5 or SLC27A4 or FABP6 or FABP4 or FABP12 or FABP9
   Evidence: PMID 12856180, 12883891, 11023036, 1554704, 18021224, 4553030, 793184, 8725559, 8781017, 12739169

1484. Transport of Hexadecenoate (N-C16:1) via Carnitine Antiport, EC 2.7.8.27
   L-carnitine [extracellular] + palmitolate [cytosol] ⇌ L-carnitine [cytosol] + palmitolate [extracellular]
   Evidence: PMID 22041191

1485. MAR00225
   palmitolate [extracellular] → palmitolate [cytosol]
   Genes: SLC27A6 or FABP3 or SLC27A1 or CD36 or SLC27A3 or FABP2 or FABP1 or FABP7 or FABP5 or SLC27A4 or FABP6 or FABP4 or FABP12 or FABP9
   Evidence: PMID 12856180, 12883891, 11023036, 1554704, 18021224, 4553030, 793184, 8725559, 8781017, 12739169

1486. MAR00231
   ATP [cytosol] + H2O [cytosol] + palmitolate [cytosol] → ADP [cytosol] + H+ [cytosol] + palmitolate [extracellular] + Pi [cytosol]
   Genes: ABCA1
   Evidence: PMID 16858612

1487. Transport of Octadecenoyl Coeznyme A into the Enterocytes
   2 oleate [cytosol] ⇌ 2 oleate [endoplasmic reticulum]
   Genes: FABP1
   Evidence: PMID 9555061, 18511927, 9054409, 9082452, 19019918
   Note: https://doi.org/doi:10.7282/T3VX0GPX

1488. Palmitate Er Export
   palmitate [endoplasmic reticulum] → palmitate [cytosol]

1489. MAR00224
   ATP [cytosol] + H2O [cytosol] + palmitate [cytosol] → ADP [cytosol] + H+ [cytosol] + palmitate [extracellular] + Pi [cytosol]
   Genes: ABCA1
   Evidence: PMID 16858612

1490. MAR00216
   palmitate [extracellular] → palmitate [cytosol]
   Genes: SLC27A6 or FABP3 or SLC27A1 or CD36 or SLC27A3 or FABP2 or FABP1 or FABP7 or FABP5 or SLC27A4 or FABP6 or FABP4 or FABP12 or FABP9
   Evidence: PMID 12883891, 12856180, 11023036, 1554704, 18021224, 4553030, 793184, 8725559, 8781017, 12739169

1491. ATP-Binding Cassette (ABC) Tcdb:3.A.1.203.3
   ATP [cytosol] + H2O [cytosol] + palmitate [cytosol] → ADP [cytosol] + H+ [cytosol] + palmitate [peroxisome] + Pi [cytosol]
   Genes: ABCD1
   Evidence: PMID 18619829

1492. MAR09678
   palmitate [peroxisome] → palmitate [cytosol]

1493. MAR08939, EC 6.2.1.-
   Na+ [extracellular] + palmitate [extracellular] → Na+ [cytosol] + palmitate [cytosol]
   Genes: SLC27A6 or SLC27A1 or SLC27A3 or SLC27A4

1494. Transport of Hexadecanoate
   ATP [cytosol] + CoA [cytosol] + palmitate [extracellular] → AMP [cytosol] + palmitoyl-CoA [cytosol] + PPi [cytosol]
   Genes: SLC27A4
   Evidence: PMID 10518211, 20086080, 12856180, 26635907

1495. MAR03011
   ATP [cytosol] + H2O [cytosol] + palmitoyl-CoA [cytosol] → ADP [cytosol] + H+ [cytosol] + palmitoyl-CoA [peroxisome] + Pi [cytosol]
   Genes: IDH3G or PDZD4 or ABCD1 or SLC6A8 or PNCK or SRPK3 or BCAP31
   Evidence: PMID 18619829

1496. Fatty Acid Intracellular Transport
   palmitoyl-CoA [cytosol] ⇌ palmitoyl-CoA [peroxisome]

1497. Transport of Palmitoyl Coenzyme A
   2 palmitoyl-CoA [cytosol] ⇌ 2 palmitoyl-CoA [endoplasmic reticulum]
   Genes: FABP1
   Evidence: PMID 9555061, 18511927, 9054409, 9082452, 19019918
   Note: https://doi.org/doi:10.7282/T3VX0GPX

1498. ATP-Binding Cassette (ABC) Tcdb:3.A.1.203.3
   arachidonate [cytosol] + ATP [cytosol] + H2O [cytosol] → ADP [cytosol] + arachidonate [peroxisome] + H+ [cytosol] + Pi [cytosol]
   Genes: ABCD1
   Evidence: PMID 18619829

1499. MAR08943, EC 6.2.1.-
   arachidonate [extracellular] + Na+ [extracellular] → arachidonate [cytosol] + Na+ [cytosol]
   Genes: SLC27A6 or SLC27A1 or SLC27A3 or SLC27A4

1500. Arachidonate (N-C18:1) Transport by FATP
   arachidonate [extracellular] + ATP [cytosol] + CoA [cytosol] → AMP [cytosol] + arachidonyl-CoA [cytosol] + PPi [cytosol]
   Genes: SLC27A1 or SLC27A4

1501. MAR03014
   arachidonyl-CoA [cytosol] + ATP [cytosol] + H2O [cytosol] → ADP [cytosol] + arachidonyl-CoA [peroxisome] + H+ [cytosol] + Pi [cytosol]
   Genes: IDH3G or PDZD4 or ABCD1 or SLC6A8 or PNCK or SRPK3 or BCAP31
   Evidence: PMID 18619829

1502. Fatty Acid Intracellular Transport, EC 2.3.1.21
   arachidonyl-CoA [cytosol] ⇌ arachidonyl-CoA [peroxisome]

1503. MAR08660
   cholate [extracellular] + 2 Na+ [extracellular] → cholate [cytosol] + 2 Na+ [cytosol]
   Genes: SLC10A1 or SLC10A2

1504. MAR01679
   5beta-cholestane-3alpha,7alpha-diol [cytosol] ⇌ 5beta-cholestane-3alpha,7alpha-diol [mitochondria]
   Evidence: PMID 12543708

1505. MAR01694, EC 2.3.1.176, 2.3.1.16
   3alpha,7alpha-dihydroxy-5beta-cholestanate [cytosol] ⇌ 3alpha,7alpha-dihydroxy-5beta-cholestanate [mitochondria]
   Genes: ACAA1 or HADHB or MYO5B or ACAA2
   Evidence: PMID 12543708

1506. Lipid, Flip-Flop Intracellular Transport, EC 4.1.1.34
   3alpha,7alpha-dihydroxy-5beta-cholestanate [mitochondria] ⇌ 3alpha,7alpha-dihydroxy-5beta-cholestanate [peroxisome]
   Evidence: PMID 12840657

1507. MAR01695
   3alpha,7alpha-dihydroxy-5beta-cholestanate [cytosol] ⇌ 3alpha,7alpha-dihydroxy-5beta-cholestanate [endoplasmic reticulum]
   Evidence: PMID 12543708

1508. MAR01696
   3alpha,7alpha-dihydroxy-5beta-cholestanate [cytosol] + ATP [cytosol] + H2O [cytosol] → 3alpha,7alpha-dihydroxy-5beta-cholestanate [peroxisome] + ADP [cytosol] + H+ [cytosol] + Pi [cytosol]
   Genes: ABCD3
   Evidence: PMID 17173541

1509. MAR01701
   25(R)DHCA-CoA [cytosol] ⇌ 25(R)DHCA-CoA [peroxisome]
   Evidence: PMID 12543708

1510. MAR01702
   25(R)DHCA-CoA [endoplasmic reticulum] + 2 ATP [endoplasmic reticulum] + 2 H2O [endoplasmic reticulum] → 25(R)DHCA-CoA [peroxisome] + 2 ADP [endoplasmic reticulum] + 2 H+ [endoplasmic reticulum] + 2 Pi [endoplasmic reticulum]
   Evidence: PMID 12543708, 17034878

1511. MAR01717
   chenodeoxycholoyl-CoA [cytosol] ⇌ chenodeoxycholoyl-CoA [peroxisome]
   Evidence: PMID 10884298, 6469982

1512. MAR01725
   chenodeoxycholoyl-CoA [cytosol] ⇌ chenodeoxycholoyl-CoA [endoplasmic reticulum]
   Evidence: PMID 10884298, 6469982

1513. MAR01744
   5beta-cholestan-3alpha,7alpha,12alpha,24(S)-tetrol [cytosol] → 5beta-cholestan-3alpha,7alpha,12alpha,24(S)-tetrol [mitochondria]
   Evidence: PMID 12543708

1514. MAR01745
   5beta-cholestan-3alpha,7alpha,24(S)-triol [cytosol] → 5beta-cholestan-3alpha,7alpha,24(S)-triol [mitochondria]
   Evidence: PMID 12543708

1515. MAR01752
   tetraHCA [mitochondria] → tetraHCA [cytosol]
   Evidence: PMID 12543708

1516. MAR01753
   3,7,24THCA [mitochondria] → 3,7,24THCA [cytosol]
   Evidence: PMID 12543708

1517. MAR01758
   25(R)TetraHCA-CoA [cytosol] → 25(R)TetraHCA-CoA [peroxisome]
   Evidence: PMID 12543708

1518. MAR01759
   3,7,24THCA-CoA [cytosol] → 3,7,24THCA-CoA [peroxisome]
   Evidence: PMID 12543708

1519. MAR01764
   27-hydroxycholesterol [cytosol] ⇌ 27-hydroxycholesterol [mitochondria]

1520. MAR01772
   5beta-cholestane-3alpha,7alpha,12alpha,26-tetrol [cytosol] ⇌ 5beta-cholestane-3alpha,7alpha,12alpha,26-tetrol [mitochondria]
   Evidence: PMID 12543708

1521. MAR01774
   5beta-cholestane-3alpha,7alpha,26-triol [cytosol] → 5beta-cholestane-3alpha,7alpha,26-triol [mitochondria]
   Evidence: PMID 12543708

1522. MAR01854
   chenodiol [cytosol] ⇌ chenodiol [endoplasmic reticulum]
   Evidence: PMID 15975683

1523. MAR01857
   2 ATP [peroxisome] + 2 H2O [peroxisome] + taurocholate [peroxisome] → 2 ADP [peroxisome] + 2 H+ [peroxisome] + 2 Pi [peroxisome] + taurocholate [extracellular]
   Evidence: PMID 12663868, 14716480, 15209530, 15297262, 1599411, 17416343, 9068608

1524. MAR01855
   Na+ [extracellular] + taurocholate [extracellular] → Na+ [cytosol] + taurocholate [cytosol]
   Genes: SLC10A1
   Evidence: PMID 6469982

1525. Bile Acid Transport by ABCa8
   ATP [cytosol] + H2O [cytosol] + taurocholate [extracellular] → ADP [cytosol] + H+ [cytosol] + Pi [cytosol] + taurocholate [cytosol]
   Genes: ABCA8

1526. MAR01861
   2 ATP [peroxisome] + 2 H2O [peroxisome] + taurochenodeoxycholate [peroxisome] → 2 ADP [peroxisome] + 2 H+ [peroxisome] + 2 Pi [peroxisome] + taurochenodeoxycholate [extracellular]
   Evidence: PMID 15297262, 17416343

1527. Bile Acid Intracellular Transport, EC 4.2.1.17
   taurochenodeoxycholate [extracellular] ⇌ taurochenodeoxycholate [cytosol]

1528. Bile Acid Intracellular Transport
   taurochenodeoxycholate [peroxisome] ⇌ taurochenodeoxycholate [cytosol]

1529. NADPH:NAD+ oxidoreductase, EC 1.6.1.1, 1.6.1.2
   NADH [mitochondria] + NADP+ [mitochondria] + H+ [inner mitochondria] → H+ [mitochondria] + NAD+ [mitochondria] + NADPH [mitochondria]
   Genes: NNT
   Evidence: PMID 10216162, 12223207

1530. MAR09585
   H+ [cytosol] + quinidine [extracellular] → H+ [extracellular] + quinidine [cytosol]
   Genes: SLC67A1

1531. MAR09586
   Mg2+ [extracellular] → Mg2+ [cytosol]
   Genes: SLC41A1 or SLC41A2

1532. MAR09587
   Cu2+ [extracellular] → Cu2+ [cytosol]
   Genes: SLC31A1

1533. MAR00004
   1-acylglycerol-chylomicron pool [extracellular] → 1-acylglycerol-chylomicron pool [cytosol]

1534. MAR00015
   NEFA blood pool in → 0.0048 (10Z)-heptadecenoic acid + 0.0016 (11Z,14Z)-eicosadienoic acid + 0.0016 (11Z,14Z,17Z)-eicosatrienoic acid + 0.0001 (13Z)-eicosenoic acid + 0.0001 (13Z)-octadecenoic acid + 0.0001 (13Z,16Z)-docosadienoic acid + 0.0001 (4Z,7Z,10Z,13Z,16Z)-DPA + 0.0001 (6Z,9Z)-octadecadienoic acid + 0.0001 (6Z,9Z,12Z,15Z,18Z)-TPA + 0.0001 (6Z,9Z,12Z,15Z,18Z,21Z)-THA + 0.0001 (7Z)-octadecenoic acid + 0.0001 (7Z)-tetradecenoic acid + 0.0001 (9E)-tetradecenoic acid + 0.0001 (9Z,12Z,15Z,18Z)-TTA + 0.0001 (9Z,12Z,15Z,18Z,21Z)-TPA + 0.0001 10,13,16,19-docosatetraenoic acid + 0.0001 10,13,16-docosatriynoic acid + 0.0001 12,15,18,21-tetracosatetraenoic acid + 0.0001 13,16,19-docosatrienoic acid + 0.0001 7-palmitoleic acid + 0.0001 8,11-eicosadienoic acid + 0.0001 9-eicosenoic acid + 0.0001 9-heptadecylenic acid + 0.0017 adrenic acid + 0.0137 arachidonate + 0.0007 behenic acid + 0.0005 cerotic acid + 0.0001 cis-cetoleic acid + 0.0002 cis-erucic acid + 0.0001 cis-gondoic acid + 0.0001 cis-vaccenic acid + 0.0046 DHA + 0.0025 dihomo-gamma-linolenate + 0.0019 DPA + 0.0011 eicosanoate + 0.0001 elaidate + 0.002 EPA + 0.0048 gamma-linolenate + 0.0001 heneicosanoic acid + 0.0034 lauric acid + 0.0012 lignocerate + 0.071 linoleate + 0.0005 linolenate + 0.0056 margaric acid + 0.0005 mead acid + 0.0283 myristic acid + 0.0003 nervonic acid + 0.0001 nonadecylic acid + 0.3746 oleate + 0.0001 omega-3-arachidonic acid + 0.2949 palmitate + 0.0686 palmitolate + 0.003 pentadecylic acid + 0.0001 physeteric acid + 0.1031 stearate + 0.0001 stearidonic acid + 0.0002 tricosanoic acid + 0.0001 tridecylic acid + 0.0001 ximenic acid  (extracellular)

1535. MAR00240
   (10Z)-heptadecenoic acid [extracellular] → (10Z)-heptadecenoic acid [cytosol]
   Genes: SLC27A6 or FABP3 or SLC27A1 or CD36 or SLC27A3 or FABP2 or FABP1 or FABP7 or FABP5 or SLC27A4 or FABP6 or FABP4 or FABP12 or FABP9

1536. MAR00243
   (10Z)-heptadecenoic acid [cytosol] + ATP [cytosol] + H2O [cytosol] → (10Z)-heptadecenoic acid [extracellular] + ADP [cytosol] + H+ [cytosol] + Pi [cytosol]
   Genes: ABCA1

1537. MAR00428
   (11Z,14Z)-eicosadienoic acid [extracellular] → (11Z,14Z)-eicosadienoic acid [cytosol]
   Genes: SLC27A6 or FABP3 or SLC27A1 or CD36 or SLC27A3 or FABP2 or FABP1 or FABP7 or FABP5 or SLC27A4 or FABP6 or FABP4 or FABP12 or FABP9

1538. MAR00431
   (11Z,14Z)-eicosadienoic acid [cytosol] + ATP [cytosol] + H2O [cytosol] → (11Z,14Z)-eicosadienoic acid [extracellular] + ADP [cytosol] + H+ [cytosol] + Pi [cytosol]
   Genes: ABCA1

1539. MAR00380
   (11Z,14Z,17Z)-eicosatrienoic acid [extracellular] → (11Z,14Z,17Z)-eicosatrienoic acid [cytosol]
   Genes: SLC27A6 or FABP3 or SLC27A1 or CD36 or SLC27A3 or FABP2 or FABP1 or FABP7 or FABP5 or SLC27A4 or FABP6 or FABP4 or FABP12 or FABP9

1540. MAR00383
   (11Z,14Z,17Z)-eicosatrienoic acid [cytosol] + ATP [cytosol] + H2O [cytosol] → (11Z,14Z,17Z)-eicosatrienoic acid [extracellular] + ADP [cytosol] + H+ [cytosol] + Pi [cytosol]
   Genes: ABCA1

1541. MAR00288
   (13Z)-eicosenoic acid [extracellular] → (13Z)-eicosenoic acid [cytosol]
   Genes: SLC27A6 or FABP3 or SLC27A1 or CD36 or SLC27A3 or FABP2 or FABP1 or FABP7 or FABP5 or SLC27A4 or FABP6 or FABP4 or FABP12 or FABP9

1542. MAR00291
   (13Z)-eicosenoic acid [cytosol] + ATP [cytosol] + H2O [cytosol] → (13Z)-eicosenoic acid [extracellular] + ADP [cytosol] + H+ [cytosol] + Pi [cytosol]
   Genes: ABCA1

1543. MAR00254
   (13Z)-octadecenoic acid [extracellular] → (13Z)-octadecenoic acid [cytosol]
   Genes: SLC27A6 or FABP3 or SLC27A1 or CD36 or SLC27A3 or FABP2 or FABP1 or FABP7 or FABP5 or SLC27A4 or FABP6 or FABP4 or FABP12 or FABP9

1544. MAR00257
   (13Z)-octadecenoic acid [cytosol] + ATP [cytosol] + H2O [cytosol] → (13Z)-octadecenoic acid [extracellular] + ADP [cytosol] + H+ [cytosol] + Pi [cytosol]
   Genes: ABCA1

1545. MAR00432
   (13Z,16Z)-docosadienoic acid [extracellular] → (13Z,16Z)-docosadienoic acid [cytosol]
   Genes: SLC27A6 or FABP3 or SLC27A1 or CD36 or SLC27A3 or FABP2 or FABP1 or FABP7 or FABP5 or SLC27A4 or FABP6 or FABP4 or FABP12 or FABP9

1546. MAR00435
   (13Z,16Z)-docosadienoic acid [cytosol] + ATP [cytosol] + H2O [cytosol] → (13Z,16Z)-docosadienoic acid [extracellular] + ADP [cytosol] + H+ [cytosol] + Pi [cytosol]
   Genes: ABCA1

1547. MAR00424
   (4Z,7Z,10Z,13Z,16Z)-DPA [extracellular] → (4Z,7Z,10Z,13Z,16Z)-DPA [cytosol]
   Genes: SLC27A6 or FABP3 or SLC27A1 or CD36 or SLC27A3 or FABP2 or FABP1 or FABP7 or FABP5 or SLC27A4 or FABP6 or FABP4 or FABP12 or FABP9

1548. MAR00427
   (4Z,7Z,10Z,13Z,16Z)-DPA [cytosol] + ATP [cytosol] + H2O [cytosol] → (4Z,7Z,10Z,13Z,16Z)-DPA [extracellular] + ADP [cytosol] + H+ [cytosol] + Pi [cytosol]
   Genes: ABCA1

1549. MAR00274
   (6Z,9Z)-octadecadienoic acid [extracellular] → (6Z,9Z)-octadecadienoic acid [cytosol]
   Genes: SLC27A6 or FABP3 or SLC27A1 or CD36 or SLC27A3 or FABP2 or FABP1 or FABP7 or FABP5 or SLC27A4 or FABP6 or FABP4 or FABP12 or FABP9

1550. MAR00277
   (6Z,9Z)-octadecadienoic acid [cytosol] + ATP [cytosol] + H2O [cytosol] → (6Z,9Z)-octadecadienoic acid [extracellular] + ADP [cytosol] + H+ [cytosol] + Pi [cytosol]
   Genes: ABCA1

1551. MAR00420
   (6Z,9Z,12Z,15Z,18Z)-TPA [extracellular] → (6Z,9Z,12Z,15Z,18Z)-TPA [cytosol]
   Genes: SLC27A6 or FABP3 or SLC27A1 or CD36 or SLC27A3 or FABP2 or FABP1 or FABP7 or FABP5 or SLC27A4 or FABP6 or FABP4 or FABP12 or FABP9

1552. MAR00423
   (6Z,9Z,12Z,15Z,18Z)-TPA [cytosol] + ATP [cytosol] + H2O [cytosol] → (6Z,9Z,12Z,15Z,18Z)-TPA [extracellular] + ADP [cytosol] + H+ [cytosol] + Pi [cytosol]
   Genes: ABCA1

1553. MAR00372
   (6Z,9Z,12Z,15Z,18Z,21Z)-THA [extracellular] → (6Z,9Z,12Z,15Z,18Z,21Z)-THA [cytosol]
   Genes: SLC27A6 or FABP3 or SLC27A1 or CD36 or SLC27A3 or FABP2 or FABP1 or FABP7 or FABP5 or SLC27A4 or FABP6 or FABP4 or FABP12 or FABP9

1554. MAR00375
   (6Z,9Z,12Z,15Z,18Z,21Z)-THA [cytosol] + ATP [cytosol] + H2O [cytosol] → (6Z,9Z,12Z,15Z,18Z,21Z)-THA [extracellular] + ADP [cytosol] + H+ [cytosol] + Pi [cytosol]
   Genes: ABCA1

1555. MAR00270
   (7Z)-octadecenoic acid [extracellular] → (7Z)-octadecenoic acid [cytosol]
   Genes: SLC27A6 or FABP3 or SLC27A1 or CD36 or SLC27A3 or FABP2 or FABP1 or FABP7 or FABP5 or SLC27A4 or FABP6 or FABP4 or FABP12 or FABP9

1556. MAR00273
   (7Z)-octadecenoic acid [cytosol] + ATP [cytosol] + H2O [cytosol] → (7Z)-octadecenoic acid [extracellular] + ADP [cytosol] + H+ [cytosol] + Pi [cytosol]
   Genes: ABCA1

1557. MAR00203
   (7Z)-tetradecenoic acid [extracellular] → (7Z)-tetradecenoic acid [cytosol]
   Genes: SLC27A6 or FABP3 or SLC27A1 or CD36 or SLC27A3 or FABP2 or FABP1 or FABP7 or FABP5 or SLC27A4 or FABP6 or FABP4 or FABP12 or FABP9

1558. MAR00207
   (7Z)-tetradecenoic acid [cytosol] + ATP [cytosol] + H2O [cytosol] → (7Z)-tetradecenoic acid [extracellular] + ADP [cytosol] + H+ [cytosol] + Pi [cytosol]
   Genes: ABCA1

1559. MAR00199
   (9E)-tetradecenoic acid [extracellular] → (9E)-tetradecenoic acid [cytosol]
   Genes: SLC27A6 or FABP3 or SLC27A1 or CD36 or SLC27A3 or FABP2 or FABP1 or FABP7 or FABP5 or SLC27A4 or FABP6 or FABP4 or FABP12 or FABP9

1560. MAR00202
   (9E)-tetradecenoic acid [cytosol] + ATP [cytosol] + H2O [cytosol] → (9E)-tetradecenoic acid [extracellular] + ADP [cytosol] + H+ [cytosol] + Pi [cytosol]
   Genes: ABCA1

1561. MAR00416
   (9Z,12Z,15Z,18Z)-TTA [extracellular] → (9Z,12Z,15Z,18Z)-TTA [cytosol]
   Genes: SLC27A6 or FABP3 or SLC27A1 or CD36 or SLC27A3 or FABP2 or FABP1 or FABP7 or FABP5 or SLC27A4 or FABP6 or FABP4 or FABP12 or FABP9

1562. MAR00419
   (9Z,12Z,15Z,18Z)-TTA [cytosol] + ATP [cytosol] + H2O [cytosol] → (9Z,12Z,15Z,18Z)-TTA [extracellular] + ADP [cytosol] + H+ [cytosol] + Pi [cytosol]
   Genes: ABCA1

1563. MAR00368
   (9Z,12Z,15Z,18Z,21Z)-TPA [extracellular] → (9Z,12Z,15Z,18Z,21Z)-TPA [cytosol]
   Genes: SLC27A6 or FABP3 or SLC27A1 or CD36 or SLC27A3 or FABP2 or FABP1 or FABP7 or FABP5 or SLC27A4 or FABP6 or FABP4 or FABP12 or FABP9

1564. MAR00371
   (9Z,12Z,15Z,18Z,21Z)-TPA [cytosol] + ATP [cytosol] + H2O [cytosol] → (9Z,12Z,15Z,18Z,21Z)-TPA [extracellular] + ADP [cytosol] + H+ [cytosol] + Pi [cytosol]
   Genes: ABCA1

1565. MAR00388
   10,13,16,19-docosatetraenoic acid [extracellular] → 10,13,16,19-docosatetraenoic acid [cytosol]
   Genes: SLC27A6 or FABP3 or SLC27A1 or CD36 or SLC27A3 or FABP2 or FABP1 or FABP7 or FABP5 or SLC27A4 or FABP6 or FABP4 or FABP12 or FABP9

1566. MAR00391
   10,13,16,19-docosatetraenoic acid [cytosol] + ATP [cytosol] + H2O [cytosol] → 10,13,16,19-docosatetraenoic acid [extracellular] + ADP [cytosol] + H+ [cytosol] + Pi [cytosol]
   Genes: ABCA1

1567. MAR00436
   10,13,16-docosatriynoic acid [extracellular] → 10,13,16-docosatriynoic acid [cytosol]
   Genes: SLC27A6 or FABP3 or SLC27A1 or CD36 or SLC27A3 or FABP2 or FABP1 or FABP7 or FABP5 or SLC27A4 or FABP6 or FABP4 or FABP12 or FABP9

1568. MAR00439
   10,13,16-docosatriynoic acid [cytosol] + ATP [cytosol] + H2O [cytosol] → 10,13,16-docosatriynoic acid [extracellular] + ADP [cytosol] + H+ [cytosol] + Pi [cytosol]
   Genes: ABCA1

1569. MAR00392
   12,15,18,21-tetracosatetraenoic acid [extracellular] → 12,15,18,21-tetracosatetraenoic acid [cytosol]
   Genes: SLC27A6 or FABP3 or SLC27A1 or CD36 or SLC27A3 or FABP2 or FABP1 or FABP7 or FABP5 or SLC27A4 or FABP6 or FABP4 or FABP12 or FABP9

1570. MAR00395
   12,15,18,21-tetracosatetraenoic acid [cytosol] + ATP [cytosol] + H2O [cytosol] → 12,15,18,21-tetracosatetraenoic acid [extracellular] + ADP [cytosol] + H+ [cytosol] + Pi [cytosol]
   Genes: ABCA1

1571. MAR00384
   13,16,19-docosatrienoic acid [extracellular] → 13,16,19-docosatrienoic acid [cytosol]
   Genes: SLC27A6 or FABP3 or SLC27A1 or CD36 or SLC27A3 or FABP2 or FABP1 or FABP7 or FABP5 or SLC27A4 or FABP6 or FABP4 or FABP12 or FABP9

1572. MAR00387
   13,16,19-docosatrienoic acid [cytosol] + ATP [cytosol] + H2O [cytosol] → 13,16,19-docosatrienoic acid [extracellular] + ADP [cytosol] + H+ [cytosol] + Pi [cytosol]
   Genes: ABCA1

1573. MAR00232
   7-palmitoleic acid [extracellular] → 7-palmitoleic acid [cytosol]
   Genes: SLC27A6 or FABP3 or SLC27A1 or CD36 or SLC27A3 or FABP2 or FABP1 or FABP7 or FABP5 or SLC27A4 or FABP6 or FABP4 or FABP12 or FABP9

1574. MAR00235
   7-palmitoleic acid [cytosol] + ATP [cytosol] + H2O [cytosol] → 7-palmitoleic acid [extracellular] + ADP [cytosol] + H+ [cytosol] + Pi [cytosol]
   Genes: ABCA1

1575. MAR00300
   8,11-eicosadienoic acid [extracellular] → 8,11-eicosadienoic acid [cytosol]
   Genes: SLC27A6 or FABP3 or SLC27A1 or CD36 or SLC27A3 or FABP2 or FABP1 or FABP7 or FABP5 or SLC27A4 or FABP6 or FABP4 or FABP12 or FABP9

1576. MAR00303
   8,11-eicosadienoic acid [cytosol] + ATP [cytosol] + H2O [cytosol] → 8,11-eicosadienoic acid [extracellular] + ADP [cytosol] + H+ [cytosol] + Pi [cytosol]
   Genes: ABCA1

1577. MAR00296
   9-eicosenoic acid [extracellular] → 9-eicosenoic acid [cytosol]
   Genes: SLC27A6 or FABP3 or SLC27A1 or CD36 or SLC27A3 or FABP2 or FABP1 or FABP7 or FABP5 or SLC27A4 or FABP6 or FABP4 or FABP12 or FABP9

1578. MAR00299
   9-eicosenoic acid [cytosol] + ATP [cytosol] + H2O [cytosol] → 9-eicosenoic acid [extracellular] + ADP [cytosol] + H+ [cytosol] + Pi [cytosol]
   Genes: ABCA1

1579. MAR00244
   9-heptadecylenic acid [extracellular] → 9-heptadecylenic acid [cytosol]
   Genes: SLC27A6 or FABP3 or SLC27A1 or CD36 or SLC27A3 or FABP2 or FABP1 or FABP7 or FABP5 or SLC27A4 or FABP6 or FABP4 or FABP12 or FABP9

1580. MAR00247
   9-heptadecylenic acid [cytosol] + ATP [cytosol] + H2O [cytosol] → 9-heptadecylenic acid [extracellular] + ADP [cytosol] + H+ [cytosol] + Pi [cytosol]
   Genes: ABCA1

1581. MAR00412
   adrenic acid [extracellular] → adrenic acid [cytosol]
   Genes: SLC27A6 or FABP3 or SLC27A1 or CD36 or SLC27A3 or FABP2 or FABP1 or FABP7 or FABP5 or SLC27A4 or FABP6 or FABP4 or FABP12 or FABP9

1582. MAR00415
   adrenic acid [cytosol] + ATP [cytosol] + H2O [cytosol] → ADP [cytosol] + adrenic acid [extracellular] + H+ [cytosol] + Pi [cytosol]
   Genes: ABCA1

1583. MAR08944, EC 6.2.1.-
   adrenic acid [extracellular] + Na+ [extracellular] → adrenic acid [cytosol] + Na+ [cytosol]
   Genes: SLC27A6 or SLC27A1 or SLC27A3 or SLC27A4

1584. MAR00312
   behenic acid [extracellular] → behenic acid [cytosol]
   Genes: SLC27A6 or FABP3 or SLC27A1 or CD36 or SLC27A3 or FABP2 or FABP1 or FABP7 or FABP5 or SLC27A4 or FABP6 or FABP4 or FABP12 or FABP9

1585. MAR00317
   ATP [cytosol] + behenic acid [cytosol] + H2O [cytosol] → ADP [cytosol] + behenic acid [extracellular] + H+ [cytosol] + Pi [cytosol]
   Genes: ABCA1

1586. MAR00340
   cerotic acid [extracellular] → cerotic acid [cytosol]
   Genes: SLC27A6 or FABP3 or SLC27A1 or CD36 or SLC27A3 or FABP2 or FABP1 or FABP7 or FABP5 or SLC27A4 or FABP6 or FABP4 or FABP12 or FABP9

1587. MAR00343
   ATP [cytosol] + cerotic acid [cytosol] + H2O [cytosol] → ADP [cytosol] + cerotic acid [extracellular] + H+ [cytosol] + Pi [cytosol]
   Genes: ABCA1

1588. MAR00322
   cis-cetoleic acid [extracellular] → cis-cetoleic acid [cytosol]
   Genes: SLC27A6 or FABP3 or SLC27A1 or CD36 or SLC27A3 or FABP2 or FABP1 or FABP7 or FABP5 or SLC27A4 or FABP6 or FABP4 or FABP12 or FABP9

1589. MAR00325
   ATP [cytosol] + cis-cetoleic acid [cytosol] + H2O [cytosol] → ADP [cytosol] + cis-cetoleic acid [extracellular] + H+ [cytosol] + Pi [cytosol]
   Genes: ABCA1

1590. MAR00318
   cis-erucic acid [extracellular] → cis-erucic acid [cytosol]
   Genes: SLC27A6 or FABP3 or SLC27A1 or CD36 or SLC27A3 or FABP2 or FABP1 or FABP7 or FABP5 or SLC27A4 or FABP6 or FABP4 or FABP12 or FABP9

1591. MAR00321
   ATP [cytosol] + cis-erucic acid [cytosol] + H2O [cytosol] → ADP [cytosol] + cis-erucic acid [extracellular] + H+ [cytosol] + Pi [cytosol]
   Genes: ABCA1

1592. MAR00292
   cis-gondoic acid [extracellular] → cis-gondoic acid [cytosol]
   Genes: SLC27A6 or FABP3 or SLC27A1 or CD36 or SLC27A3 or FABP2 or FABP1 or FABP7 or FABP5 or SLC27A4 or FABP6 or FABP4 or FABP12 or FABP9

1593. MAR00295
   ATP [cytosol] + cis-gondoic acid [cytosol] + H2O [cytosol] → ADP [cytosol] + cis-gondoic acid [extracellular] + H+ [cytosol] + Pi [cytosol]
   Genes: ABCA1

1594. Transport of 11-Cis-Eicosenoate, Active
   ATP [cytosol] + cis-gondoic acid [extracellular] + H2O [cytosol] → ADP [cytosol] + cis-gondoic acid [cytosol] + H+ [cytosol] + Pi [cytosol]
   Genes: SLC27A5 or SLC27A6 or SLC27A1 or SLC27A2 or SLC27A3 or SLC27A4
   Evidence: PMID 16868315, 17901542, 16357361, 17495600

1595. MAR00258
   cis-vaccenic acid [extracellular] → cis-vaccenic acid [cytosol]
   Genes: SLC27A6 or FABP3 or SLC27A1 or CD36 or SLC27A3 or FABP2 or FABP1 or FABP7 or FABP5 or SLC27A4 or FABP6 or FABP4 or FABP12 or FABP9

1596. MAR00261
   ATP [cytosol] + cis-vaccenic acid [cytosol] + H2O [cytosol] → ADP [cytosol] + cis-vaccenic acid [extracellular] + H+ [cytosol] + Pi [cytosol]
   Genes: ABCA1

1597. MAR00376
   DHA [extracellular] → DHA [cytosol]
   Genes: SLC27A6 or FABP3 or SLC27A1 or CD36 or SLC27A3 or FABP2 or FABP1 or FABP7 or FABP5 or SLC27A4 or FABP6 or FABP4 or FABP12 or FABP9

1598. MAR00379
   ATP [cytosol] + DHA [cytosol] + H2O [cytosol] → ADP [cytosol] + DHA [extracellular] + H+ [cytosol] + Pi [cytosol]
   Genes: ABCA1

1599. MAR08945, EC 6.2.1.-
   DHA [extracellular] + Na+ [extracellular] → DHA [cytosol] + Na+ [cytosol]
   Genes: SLC27A6 or SLC27A1 or SLC27A3 or SLC27A4

1600. MAR00364
   DPA [extracellular] → DPA [cytosol]
   Genes: SLC27A6 or FABP3 or SLC27A1 or CD36 or SLC27A3 or FABP2 or FABP1 or FABP7 or FABP5 or SLC27A4 or FABP6 or FABP4 or FABP12 or FABP9

1601. MAR00367
   ATP [cytosol] + DPA [cytosol] + H2O [cytosol] → ADP [cytosol] + DPA [extracellular] + H+ [cytosol] + Pi [cytosol]
   Genes: ABCA1

1602. MAR00282
   eicosanoate [extracellular] → eicosanoate [cytosol]
   Genes: SLC27A6 or FABP3 or SLC27A1 or CD36 or SLC27A3 or FABP2 or FABP1 or FABP7 or FABP5 or SLC27A4 or FABP6 or FABP4 or FABP12 or FABP9

1603. MAR00287
   ATP [cytosol] + eicosanoate [cytosol] + H2O [cytosol] → ADP [cytosol] + eicosanoate [extracellular] + H+ [cytosol] + Pi [cytosol]
   Genes: ABCA1

1604. MAR08942, EC 6.2.1.-
   eicosanoate [extracellular] + Na+ [extracellular] → eicosanoate [cytosol] + Na+ [cytosol]
   Genes: SLC27A6 or SLC27A1 or SLC27A3 or SLC27A4

1605. Uptake of Arachidate
   ATP [cytosol] + CoA [cytosol] + eicosanoate [extracellular] → AMP [cytosol] + eicosanoyl-CoA [cytosol] + PPi [cytosol]
   Evidence: PMID 10518211, 20086080, 12856180, 26635907

1606. Fatty Acid Intracellular Transport
   eicosanoyl-CoA [cytosol] ⇌ eicosanoyl-CoA [peroxisome]

1607. MAR00266
   elaidate [extracellular] → elaidate [cytosol]
   Genes: SLC27A6 or FABP3 or SLC27A1 or CD36 or SLC27A3 or FABP2 or FABP1 or FABP7 or FABP5 or SLC27A4 or FABP6 or FABP4 or FABP12 or FABP9
   Evidence: PMID 12856180, 12883891, 11023036, 1554704, 18021224, 4553030, 793184, 8725559, 8781017, 12739169

1608. MAR00269
   ATP [cytosol] + elaidate [cytosol] + H2O [cytosol] → ADP [cytosol] + elaidate [extracellular] + H+ [cytosol] + Pi [cytosol]
   Genes: ABCA1
   Evidence: PMID 16858612

1609. MAR00360
   EPA [extracellular] → EPA [cytosol]
   Genes: SLC27A6 or FABP3 or SLC27A1 or CD36 or SLC27A3 or FABP2 or FABP1 or FABP7 or FABP5 or SLC27A4 or FABP6 or FABP4 or FABP12 or FABP9

1610. MAR00363
   ATP [cytosol] + EPA [cytosol] + H2O [cytosol] → ADP [cytosol] + EPA [extracellular] + H+ [cytosol] + Pi [cytosol]
   Genes: ABCA1

1611. MAR02575
   EPA [cytosol] ⇌ EPA [peroxisome]

1612. MAR02564
   EPA [cytosol] ⇌ EPA [nucleus]

1613. MAR02585, EC 1.14.99.1
   EPA + H+ + NADPH + O2 → (18R)-HEPE + H2O + NADP+  (cytosol)
   Genes: PTGS2 or PTGS1

1614. Transport (ATP-Dependent) into Extracellular Space, EC 3.6.3.44
   (18R)-HEPE [cytosol] + ATP [cytosol] + H2O [cytosol] → ADP [cytosol] + H+ [cytosol] + Pi [cytosol] + (18R)-HEPE [extracellular]
   Genes: ABCC1 or ABCC4
   Evidence: PMID 18353444, 23945567

1615. MAR02569
   EPA [cytosol] ⇌ EPA [endoplasmic reticulum]

1616. MAR00308
   heneicosanoic acid [extracellular] → heneicosanoic acid [cytosol]
   Genes: SLC27A6 or FABP3 or SLC27A1 or CD36 or SLC27A3 or FABP2 or FABP1 or FABP7 or FABP5 or SLC27A4 or FABP6 or FABP4 or FABP12 or FABP9

1617. MAR00311
   ATP [cytosol] + H2O [cytosol] + heneicosanoic acid [cytosol] → ADP [cytosol] + H+ [cytosol] + heneicosanoic acid [extracellular] + Pi [cytosol]
   Genes: ABCA1

1618. MAR00187
   lauric acid [extracellular] → lauric acid [cytosol]
   Genes: SLC27A6 or FABP3 or SLC27A1 or CD36 or SLC27A3 or FABP2 or FABP1 or FABP7 or FABP5 or SLC27A4 or FABP6 or FABP4 or FABP12 or FABP9
   Evidence: PMID 12856180, 12883891, 11023036, 1554704, 18021224, 4553030, 793184, 8725559, 8781017, 12739169

1619. MAR00190
   ATP [cytosol] + H2O [cytosol] + lauric acid [cytosol] → ADP [cytosol] + H+ [cytosol] + lauric acid [extracellular] + Pi [cytosol]
   Genes: CA12 or CA2 or CA9 or CA14 or CA6 or CA1 or NAE1 or CA3 or ABCA1 or AP1G1 or CA4 or CA7 or CA5B or CA5A or CA13
   Evidence: PMID 16858612

1620. MAR00330
   lignocerate [extracellular] → lignocerate [cytosol]
   Genes: SLC27A6 or FABP3 or SLC27A1 or CD36 or SLC27A3 or FABP2 or FABP1 or FABP7 or FABP5 or SLC27A4 or FABP6 or FABP4 or FABP12 or FABP9
   Evidence: PMID 12856180, 12883891, 11023036, 1554704, 18021224, 4553030, 793184, 8725559, 8781017, 12739169

1621. MAR00335
   ATP [cytosol] + H2O [cytosol] + lignocerate [cytosol] → ADP [cytosol] + H+ [cytosol] + lignocerate [extracellular] + Pi [cytosol]
   Genes: ABCA1
   Evidence: PMID 16858612

1622. MAR08946, EC 6.2.1.-
   lignocerate [extracellular] + Na+ [extracellular] → lignocerate [cytosol] + Na+ [cytosol]
   Genes: SLC27A6 or SLC27A1 or SLC27A3 or SLC27A4

1623. Lignocerate Transport by FATP
   ATP [cytosol] + CoA [cytosol] + lignocerate [extracellular] → AMP [cytosol] + PPi [cytosol] + tetracosanoyl-CoA [cytosol]
   Genes: SLC27A1 or SLC27A2

1624. MAR03019
   tetracosanoyl-CoA [cytosol] ⇌ tetracosanoyl-CoA [peroxisome]
   Genes: ABCD1

1625. Transport of Lignocericyl Coenzyme A from Cytosol to Peroxisome.
   ATP [cytosol] + H2O [cytosol] + tetracosanoyl-CoA [cytosol] → ADP [cytosol] + H+ [cytosol] + Pi [cytosol] + tetracosanoyl-CoA [peroxisome]
   Genes: ABCD1 and ABCD2
   Evidence: PMID 17039367, 11248239, 18854420

1626. MAR00396
   linoleate [extracellular] → linoleate [cytosol]
   Genes: SLC27A6 or FABP3 or SLC27A1 or CD36 or SLC27A3 or FABP2 or FABP1 or FABP7 or FABP5 or SLC27A4 or FABP6 or FABP4 or FABP12 or FABP9
   Evidence: PMID 12883891, 12856180, 11023036, 1554704, 18021224, 4553030, 793184, 8725559, 8781017, 12739169

1627. MAR00399
   ATP [cytosol] + H2O [cytosol] + linoleate [cytosol] → ADP [cytosol] + H+ [cytosol] + linoleate [extracellular] + Pi [cytosol]
   Genes: ABCA1
   Evidence: PMID 16858612

1628. Uptake of Linoleic Acid
   ATP [cytosol] + CoA [cytosol] + linoleate [extracellular] → AMP [cytosol] + linoleoyl-CoA [cytosol] + PPi [cytosol]
   Genes: SLC27A4
   Evidence: PMID 10518211, 20086080, 12856180, 26635907

1629. MAR03013
   ATP [cytosol] + H2O [cytosol] + linoleoyl-CoA [cytosol] → ADP [cytosol] + H+ [cytosol] + linoleoyl-CoA [peroxisome] + Pi [cytosol]
   Genes: IDH3G or PDZD4 or ABCD1 or SLC6A8 or PNCK or SRPK3 or BCAP31
   Evidence: PMID 18619829

1630. Transport Reaction, EC 2.3.1.15
   linoleoyl-CoA [cytosol] ⇌ linoleoyl-CoA [endoplasmic reticulum]
   Evidence: PMID 17466261

1631. MAR00236
   margaric acid [extracellular] → margaric acid [cytosol]
   Genes: SLC27A6 or FABP3 or SLC27A1 or CD36 or SLC27A3 or FABP2 or FABP1 or FABP7 or FABP5 or SLC27A4 or FABP6 or FABP4 or FABP12 or FABP9

1632. MAR00239
   ATP [cytosol] + H2O [cytosol] + margaric acid [cytosol] → ADP [cytosol] + H+ [cytosol] + margaric acid [extracellular] + Pi [cytosol]
   Genes: ABCA1

1633. MAR00304
   mead acid [extracellular] → mead acid [cytosol]
   Genes: SLC27A6 or FABP3 or SLC27A1 or CD36 or SLC27A3 or FABP2 or FABP1 or FABP7 or FABP5 or SLC27A4 or FABP6 or FABP4 or FABP12 or FABP9

1634. MAR00307
   ATP [cytosol] + H2O [cytosol] + mead acid [cytosol] → ADP [cytosol] + H+ [cytosol] + mead acid [extracellular] + Pi [cytosol]
   Genes: ABCA1

1635. MAR00195
   myristic acid [extracellular] → myristic acid [cytosol]
   Genes: SLC27A6 or FABP3 or SLC27A1 or CD36 or SLC27A3 or FABP2 or FABP1 or FABP7 or FABP5 or SLC27A4 or FABP6 or FABP4 or FABP12 or FABP9
   Evidence: PMID 12856180, 12883891, 11023036, 1554704, 18021224, 4553030, 793184, 8725559, 8781017, 12739169

1636. MAR00198
   ATP [cytosol] + H2O [cytosol] + myristic acid [cytosol] → ADP [cytosol] + H+ [cytosol] + myristic acid [extracellular] + Pi [cytosol]
   Genes: ABCA1
   Evidence: PMID 16858612

1637. Uptake of Hexadecanoate
   ATP [cytosol] + CoA [cytosol] + myristic acid [extracellular] → AMP [cytosol] + myristoyl-CoA [cytosol] + PPi [cytosol]
   Evidence: PMID 10518211, 20086080, 12856180, 26635907

1638. MAR00017
   SMCFA-blood-pool → 0.125 butyrate + 0.125 decanoic acid + 0.125 heptylic acid + 0.125 hexanoic acid + 0.125 nonanoic acid + 0.125 octanoic acid + 0.125 undecylic acid + 0.125 valeric acid  (extracellular)

1639. MAR00179
   decanoic acid [extracellular] ⇌ decanoic acid [cytosol]
   Genes: SLC27A6 or FABP3 or SLC27A1 or CD36 or SLC27A3 or FABP2 or FABP1 or FABP7 or FABP5 or SLC27A4 or FABP6 or FABP4 or FABP12 or FABP9
   Evidence: PMID 12856180, 12883891, 11023036, 1554704, 18021224, 4553030, 793184, 8725559, 8781017, 12739169

1640. ATP-Binding Cassette (ABC) Tcdb:3.A.1.211.1, EC 1.3.1.27
   ATP [cytosol] + decanoic acid [cytosol] + H2O [cytosol] → ADP [cytosol] + decanoic acid [extracellular] + H+ [cytosol] + Pi [cytosol]
   Genes: ABCA1
   Evidence: PMID 16858612